AGORA2 Escherichia coli 2864350: Folate metabolism
Organism: Escherichia coli 2864350
29 reactions and 37 genes.

1. 4-amino-4-deoxychorismate synthase (ADCS), EC 2.6.1.85
   chorismate + L-glutamine => 4-amino-4-deoxychorismate + L-glutamate  (cytosol)
   Genes: 1116025.3.2293_22.peg or 1116025.3.3937_21.peg

2. 4-aminobenzoate synthase (ADCL), EC 4.1.3.38
   4-amino-4-deoxychorismate => 4-Aminobenzoate + proton + Pyruvate  (cytosol)
   Genes: 1116025.3.1587.peg

3. dihydropteroate synthase (DHPS), EC 2.5.1.15
   2-Amino-4-hydroxy-6-hydroxymethyl-7,8-dihydropteridine + 4-Aminobenzoate => Dihydropteroate + Water  (cytosol)
   Genes: (WP_000764731.1 or EC2864350_RS19175) or WP_000445231.1

4. dihydrofolate synthase (DHFS), EC 6.3.2.12
   ATP + Dihydropteroate + L-glutamate => ADP + 7,8-Dihydrofolate + proton + hydrogenphosphate  (cytosol)
   Genes: 1116025.3.2822_11_19.peg

5. dihydrofolate reductase (DHFOR2), EC 1.5.1.3
   7,8-Dihydrofolate + Nicotinamide adenine dinucleotide phosphate <=> Folate + Nicotinamide adenine dinucleotide phosphate - reduced  (cytosol)
   Genes: EC2864350_RS10680 or (EC2864350_RS02555 or WP_000624375.1)

6. Dihydrofolate Reductase (DHFR), EC 1.5.1.3
   7,8-Dihydrofolate + proton + Nicotinamide adenine dinucleotide phosphate - reduced <=> Nicotinamide adenine dinucleotide phosphate + 5,6,7,8-Tetrahydrofolate  (cytosol)
   Genes: 1116025.3.495_12.peg

7. 5-Formyltetrahydrofolate:L-glutamate N-formiminotransferase (5MTHFGLUNFT)
   5-formyltetrahydrofolate(2-) + L-glutamate <=> proton + N-Formyl-L-glutamate + 5,6,7,8-Tetrahydrofolate  (cytosol)
   Genes: EC2864350_RS28220 or WP_071704033.1_B or WP_001402578.1 or EC2864350_RS28525 or WP_071704033.1_A or EC2864350_RS26610 or EC2864350_RS19665

8. TetrahydrofolateL-glutamate gamma-ligase (ADP-forming) (FPGS_tm), EC 6.3.2.17
   ATP + L-glutamate + 5,6,7,8-Tetrahydrofolate => ADP + proton + hydrogenphosphate + Tetrahydrofolyl-[Glu](2)  (cytosol)
   Genes: 1116025.3.2822_11_19.peg

9. Glutamate formiminotransferase (EC 2.1.2.5) @ Glutamate formyltransferase (GLUFORT)
   5-Formiminotetrahydrofolate + L-glutamate <=> N-Formimidoyl-L-glutamate + proton + 5,6,7,8-Tetrahydrofolate  (cytosol)
   Genes: EC2864350_RS28220 or WP_071704033.1_B or EC2864350_RS28525 or WP_001402578.1 or EC2864350_RS26610 or WP_071704033.1_A or EC2864350_RS19665

10. Glycine Cleavage System (GLYCL), EC 2.1.2.10
   Glycine + Nicotinamide adenine dinucleotide + 5,6,7,8-Tetrahydrofolate => Carbon dioxide + 5,10-Methylenetetrahydrofolate + Nicotinamide adenine dinucleotide - reduced + Ammonium  (cytosol)
   Genes: EC2864350_RS15360 or WP_001028614.1

11. methylenetetrahydrofolate reductase NADPH2 (METFR), EC 1.5.1.20
   5-Methyltetrahydrofolate + Nicotinamide adenine dinucleotide phosphate <=> 2 proton + 5,10-Methylenetetrahydrofolate + Nicotinamide adenine dinucleotide phosphate - reduced  (cytosol)
   Genes: WP_000007523.1 or EC2864350_RS23200

12. Methylenetetrahydrofolate Dehydrogenase (NADP) (MTHFD), EC 1.5.1.5
   5,10-Methylenetetrahydrofolate + Nicotinamide adenine dinucleotide phosphate <=> 5,10-Methenyltetrahydrofolate + Nicotinamide adenine dinucleotide phosphate - reduced  (cytosol)
   Genes: EC2864350_RS04980 and EC2864350_RS04980

13. aminomethyltransferase (FOMETR)
   5-formyltetrahydrofolate(2-) + proton <=> Water + 5,10-Methenyltetrahydrofolate  (cytosol)
   Genes: WP_001028614.1 or EC2864350_RS15360

14. Methenyltetrahydrofolate Cyclohydrolase (MTHFC), EC 3.5.4.9
   Water + 5,10-Methenyltetrahydrofolate <=> 10-Formyltetrahydrofolate + proton  (cytosol)
   Genes: EC2864350_RS04980 and EC2864350_RS04980

15. Folylpolyglutamate Synthetase (10Fthf) (FPGS7), EC 6.3.2.17
   10-Formyltetrahydrofolate + ATP + 4 L-glutamate => 10-formyltetrahydrofolate-[Glu](5) + ADP + 3 Water + proton + hydrogenphosphate  (cytosol)
   Genes: EC2864350_RS14410 and EC2864350_RS14410

16. formyltetrahydrofolate deformylase (FTHFD), EC 3.5.1.10
   10-Formyltetrahydrofolate + Water => Formate + proton + 5,6,7,8-Tetrahydrofolate  (cytosol)
   Genes: EC2864350_RS08995 or WP_000555849.1

17. rxn03005 (THFHL)
   N2-Formyl-N1-(5-phospho-D-ribosyl)glycinamide + 2 proton + 5,6,7,8-Tetrahydrofolate <=> N1-(5-Phospho-D-ribosyl)glycinamide + Water + 5,10-Methenyltetrahydrofolate  (cytosol)
   Genes: WP_001028614.1 or EC2864350_RS15360

18. dihydropteroate synthase (FOLD3), EC 2.5.1.15
   2-Amino-4-hydroxy-6-hydroxymethyl-7,8-dihydropteridine diphosphate + 4-Aminobenzoate => Dihydropteroate + Diphosphate  (cytosol)
   Genes: 1116025.3.3771.peg

19. alkaline phosphatase (Dihydroneopterin) (AKP1), EC 3.1.3.1
   7,8-dihydroneopterin 3-triphosphate(4-) + 3 Water => Dihydroneopterin + 2 proton + 3 hydrogenphosphate  (cytosol)
   Genes: EC2864350_RS04270 or WP_001402062.1

20. dihydroneopterin aldolase (DHNPA), EC 4.1.2.25
   Dihydroneopterin => 2-Amino-4-hydroxy-6-hydroxymethyl-7,8-dihydropteridine + glycolaldehyde  (cytosol)
   Genes: 1116025.3.3644_7.peg

21. 2-amino-4-hydroxy-6-hydroxymethyldihydropteridine diphosphokinase (HPPK), EC 2.7.6.3
   2-Amino-4-hydroxy-6-hydroxymethyl-7,8-dihydropteridine + ATP => 2-Amino-4-hydroxy-6-hydroxymethyl-7,8-dihydropteridine diphosphate + AMP + proton  (cytosol)
   Genes: 1116025.3.591.peg

22. Meso-diaminopimelate D-dehydrogenase (DAPMDH), EC 1.4.1.16
   meso-2,6-Diaminoheptanedioate + Water + Nicotinamide adenine dinucleotide phosphate <=> proton + L-2-Amino-6-oxopimelate + Nicotinamide adenine dinucleotide phosphate - reduced + Ammonium  (cytosol)
   Genes: 1116025.3.3361.peg

23. Dihydroneopterin triphosphate pyrophosphatase (DNTPPA), EC 3.6.1.-
   7,8-dihydroneopterin 3-triphosphate(4-) + Water => Dihydroneopterin monophosphate + proton + Diphosphate  (cytosol)

24. Dihydroneopterin monophosphate dephosphorylase (DNMPPA), EC 3.6.1.-
   Dihydroneopterin monophosphate + Water => Dihydroneopterin + hydrogenphosphate  (cytosol)

25. 5-Formethyltetrahydrofolate Cyclo-Ligase (FTHFCL), EC 6.3.3.2
   5-formyltetrahydrofolate(2-) + ATP => ADP + 5,10-Methenyltetrahydrofolate + hydrogenphosphate  (cytosol)
   Genes: WP_000192748.1 or EC2864350_RS17510

26. GTP 7, 8-8, 9-Dihydrolase (r0120), EC 3.5.4.16
   GTP + Water => Formamidopyrimidine nucleoside triphosphate  (cytosol)
   Genes: EC2864350_RS13600 or (WP_001402647.1 or EC2864350_RS21695)

27. Formamidopyrimidine Nucleoside Triphosphate 7, 8-8, 9-Dihydrolase (r0775), EC 3.5.4.16
   Formamidopyrimidine nucleoside triphosphate + Water => 2,5-Diaminopyrimidine nucleoside triphosphate + Formate + proton  (cytosol)
   Genes: EC2864350_RS13600 or (WP_001402647.1 or EC2864350_RS21695)

28. GTP 7, 8-8, 9-Dihydrolase (r0777), EC 3.5.4.16
   2,5-Diaminopyrimidine nucleoside triphosphate => 2,5-Diamino-6-(5-triphosphoryl-3,4-trihydroxy-2-oxopentyl)- amino-4-oxopyrimidine  (cytosol)
   Genes: EC2864350_RS13600 or (WP_001402647.1 or EC2864350_RS21695)

29. 2-Amino-4-Hydroxy-6- (Erythro-1, 2, 3-Trihydroxypropyl) Dihydropteridine Triphosphate 7, 8-8, 9-Dihydrolase (r0708), EC 3.5.4.16
   7,8-dihydroneopterin 3-triphosphate(4-) + Water => 2,5-Diamino-6-(5-triphosphoryl-3,4-trihydroxy-2-oxopentyl)- amino-4-oxopyrimidine  (cytosol)
   Genes: EC2864350_RS13600 or (WP_001402647.1 or EC2864350_RS21695)